Organism: Homo sapiens
Category: Metabolite Pathway / Metabolic

Description:
A triglyceride (TG, triacylglycerol, TAG, or triacylglyceride) is an ester derived from glycerol and three fatty acids. Triglycerides are the main constituents of body fat in humans and other animals, as well as vegetable fat. They are also present in the blood to enable the bidirectional transference of adipose fat and blood glucose from the liver, and are a major component of human skin oils. (Wikipedia) De novo biosynthesis of triglycerides is also known as the phosphatidic acid pathway, and it is mainly associated with the liver and adipose tissue. All membrane-localized enzymes are coloured dark green in the image. First, dihydroxyacetone phosphate (or glycerone phosphate) from glycolysis is used by the cytosolic enzyme glycerol-3-phosphate dehydrogenase [NAD(+)] to synthesize sn-glycerol 3-phosphate. Second, the mitochondrial outer membrane enzyme glycerol-3-phosphate acyltransferase esterifies an acyl-group to the sn-1 position of sn-glycerol 3-phosphate to form 1-acyl-sn-glycerol 3-phosphate (lysophosphatidic acid or LPA). The next three steps are localized to the endoplasmic reticulum membrane. The enzyme 1-acyl-sn-glycerol-3-phosphate acyltransferase converts LPA into phosphatidic acid (1,2-diacyl-sn-glycerol 3-phosphate) by esterifying an acyl-group to the sn-2 position of the glycerol backbone. Next, magnesium-dependent phosphatidate phosphatase catalyzes the conversion of phosphatidic acid into diacylglycerol. Last, the enzyme diacylglycerol O-acyltransferase synthesizes triacylglycerol from diacylglycerol and a fatty acyl-CoA.

Reactions and transport:
1. NADH + Dihydroxyacetone phosphate + Hydrogen Ion => NAD + Glycerol 3-phosphate; catalyst: Glycerol-3-phosphate dehydrogenase [NAD(+)], cytoplasmic (GPD1)
2. Pentadecanoyl-CoA + Glycerol 3-phosphate => Coenzyme A + LPA(15:0/0:0); catalyst: Glycerol-3-phosphate acyltransferase 1, mitochondrial (GPAM)
3. LPA(15:0/0:0) + Docosadienoyl-CoA => Coenzyme A + PA(15:0/22:2(13Z,16Z)); catalyst: 1-acyl-sn-glycerol-3-phosphate acyltransferase alpha (AGPAT1)
4. Water + PA(15:0/22:2(13Z,16Z)) => DG(15:0/22:2(13Z,16Z)/0:0) + Phosphate; catalyst: Phosphatidate phosphatase LPIN1 (LPIN1)
5. DG(15:0/22:2(13Z,16Z)/0:0) + Eicosatetraenoyl-CoA => Coenzyme A + TG(15:0/22:2(13Z,16Z)/20:4(8Z,11Z,14Z,17Z)); catalyst: Diacylglycerol O-acyltransferase 1 (DGAT1)

Linked pathways:
Glycolysis via Dihydroxyacetone phosphate

Proteins:
Glycerol-3-phosphate acyltransferase 1, mitochondrial (GPAM, Q9HCL2); Glycerol-3-phosphate dehydrogenase [NAD(+)], cytoplasmic (GPD1, P21695); 1-acyl-sn-glycerol-3-phosphate acyltransferase alpha (AGPAT1, Q99943); Diacylglycerol O-acyltransferase 1 (DGAT1, O75907); Phosphatidate phosphatase LPIN1 (LPIN1, Q14693)

Metabolites:
Coenzyme A; DG(15:0/22:2(13Z,16Z)/0:0); Dihydroxyacetone phosphate; Docosadienoyl-CoA; Eicosatetraenoyl-CoA; Glycerol 3-phosphate; Hydrogen Ion; LPA(15:0/0:0); NAD; NADH; PA(15:0/22:2(13Z,16Z)); Pentadecanoyl-CoA; Phosphate; TG(15:0/22:2(13Z,16Z)/20:4(8Z,11Z,14Z,17Z)); Water

References:
PMID 18238778, PMID 21873652, PMID 16214399, PMID 8944226, PMID 24549054, PMID 7772607, PMID 14702039, PMID 17974005

Pathway: De Novo Triacylglycerol Biosynthesis TG(15:0/22:2(13Z,16Z)/20:4(8Z,11Z,14Z,17Z)) (SMP0017402, PW018277)